Cardiolipin Biosynthesis CL(15:0/a-15:0/17:0/19:0) (SMP0222343)

Organism: Homo sapiens
Category: Metabolite Pathway / Metabolic

Summary
Cardiolipin (CL) is an important component of the inner mitochondrial membrane where it constitutes about 20% of the total lipid composition. It is essential for the optimal function of numerous enzymes that are involved in mitochondrial energy metabolism (Wikipedia). Cardiolipin biosynthesis occurs mainly in the mitochondria, but there also exists an alternative synthesis route for CDP-diacylglycerol that takes place in the endoplasmic reticulum. This second route may supplement this pathway. All membrane-localized enzymes are coloured dark green in the image. First, dihydroxyacetone phosphate (or glycerone phosphate) from glycolysis is used by the cytosolic enzyme glycerol-3-phosphate dehydrogenase [NAD(+)] to synthesize sn-glycerol 3-phosphate. Second, the mitochondrial outer membrane enzyme glycerol-3-phosphate acyltransferase esterifies an acyl-group to the sn-1 position of sn-glycerol 3-phosphate to form 1-acyl-sn-glycerol 3-phosphate (lysophosphatidic acid or LPA). Third, the enzyme 1-acyl-sn-glycerol-3-phosphate acyltransferase converts LPA into phosphatidic acid (PA or 1,2-diacyl-sn-glycerol 3-phosphate) by esterifying an acyl-group to the sn-2 position of the glycerol backbone. PA is then transferred to the inner mitochondrial membrane to continue cardiolipin synthesis. Fourth, magnesium-dependent phosphatidate cytidylyltransferase catalyzes the conversion of PA into CDP-diacylglycerol. Fifth, CDP-diacylglycerol--glycerol-3-phosphate 3-phosphatidyltransferase synthesizes phosphatidylglycerophosphate (PGP). Sixth, phosphatidylglycerophosphatase and protein-tyrosine phosphatase dephosphorylates PGP to form phosphatidylglycerol (PG). Last, cardiolipin synthase catalyzes the synthesis of cardiolipin by transferring a phosphatidyl group from a second CDP-diacylglycerol to PG. It requires a divalent metal cation cofactor.

Reactions among these elements
1. Dihydroxyacetone phosphate + NADH => Glycerol 3-phosphate + NAD; catalyst: Glycerol-3-phosphate dehydrogenase [NAD(+)], cytoplasmic (GPD1)
2. CDP-DG(15:0/15:0) + Glycerol 3-phosphate => PGP(15:0/15:0) + Cytidine monophosphate; catalyst: CDP-diacylglycerol--glycerol-3-phosphate 3-phosphatidyltransferase, mitochondrial

Proteins
Glycerol-3-phosphate dehydrogenase [NAD(+)], cytoplasmic (GPD1, P21695); 1-Acyl-sn-glycerol-3-phosphate acyltransferase epsilon (AGPAT5, Q9NUQ2); Phosphatidate cytidylyltransferase 2 (CDS2, O95674); CDP-diacylglycerol--glycerol-3-phosphate 3-phosphatidyltransferase, mitochondrial (PGS1, Q32NB8); Phosphatidylglycerophosphatase and protein-tyrosine phosphatase 1 (PTPMT1, Q8WUK0); Cardiolipin synthase (CRLS1, Q9UJA2); Glycerol-3-phosphate acyltransferase

Genes in the diagram
GPAM

Metabolites
CDP-DG(15:0/15:0); Coenzyme A; Cytidine monophosphate; Cytidine triphosphate; Dihydroxyacetone phosphate; Glycerol 3-phosphate; Hydrogen Ion; LysoPA(15:0/0:0); NAD; NADH; Oleoyl-CoA; PA(15:0/15:0); PG(16:0/16:0); PGP(15:0/15:0); Phosphate; Pyrophosphate; Tetradecanoyl-CoA ; Water

References
PMID 16678169, PMID 21173190, PMID 22409430, PMID 18238778, PMID 24549054, PMID 7772607, PMID 14702039, PMID 17974005